One subsystem of AGORA2 Escherichia coli 5 0588, a genome-scale metabolic model of Escherichia coli 5 0588, version 2.01: 19 reactions and 25 genes.

- L-aspartate + H2O + O2 → Hydrogen peroxide + Ammonium + Oxaloacetate in the cytosol. L-aspartate oxidase (EC 1.4.3.16), encoded by EC50588_RS13700 or WP_001094498.1.
- L-aspartate + Fumarate → H+ + Iminoaspartate + Succinate in the cytosol. L-aspartate oxidase (EC 1.4.3.16), no gene assigned.
- Dihydroxyacetone phosphate + Iminoaspartate → 2 H2O + phosphate + quinolinate(2-) in the cytosol. quinolinate synthase (EC 4.1.99.-), encoded by 869671.4.4658.peg.
- 2 H+ + 5-Phospho-alpha-D-ribose 1-diphosphate + quinolinate(2-) → CO2 + Nicotinate D-ribonucleotide + Diphosphate in the cytosol. Nicotinate-Nucleotide Diphosphorylase (Carboxylating) (EC 2.4.2.19), encoded by 869671.4.4050.peg.
- ATP + H+ + Nicotinate D-ribonucleotide → Deamino-NAD+ + Diphosphate in the cytosol. Nicotinate-Nucleotide Adenylyltransferase (EC 2.7.7.1, 2.7.7.18), encoded by 869671.4.4557.peg.
- ATP + Deamino-NAD+ + Ammonium → AMP + H+ + NAD+ + Diphosphate in the cytosol. NAD synthase (nh3) (EC 6.3.1.5, 6.3.5.1), encoded by 869671.4.1096.peg.
- ATP + Deamino-NAD+ + L-glutamine + H2O → AMP + L-glutamate + H+ + NAD+ + Diphosphate in the cytosol. NAD Synthase (Glutamine-Hydrolysing) (EC 6.3.5.1), encoded by WP_000970145.1.
- 5,6-Dimethylbenzimidazole + Nicotinate D-ribonucleotide → N1-(5-Phospho-alpha-D-ribosyl)-5,6-dimethylbenzimidazole + H+ + Nicotinate in the cytosol. Nicotinate-nucleotide dimethylbenzimidazole phosphoribosyltransferase (EC 2.4.2.21), encoded by EC50588_RS16825 or WP_001193777.1.
- H+ + Nicotinate + 5-Phospho-alpha-D-ribose 1-diphosphate → Nicotinate D-ribonucleotide + Diphosphate in the cytosol. NAPRTase (EC 2.4.2.11), encoded by WP_001297200.1 or EC50588_RS21055.
- H2O + Nicotinate D-ribonucleotide → Nicotinate D-ribonucleoside + phosphate in the cytosol. Nicotinate D-Ribonucleotide Phosphohydrolase (EC 3.1.3.-, 3.1.3.5), encoded by EC50588_RS02420.
- H+ + Nicotinate + alpha-D-Ribose 1-phosphate ⇌ Nicotinate D-ribonucleoside + phosphate in the cytosol. nucleotide phosphatase (EC 2.4.2.1), encoded by EC50588_RS04735 or (WP_000224877.1 or WP_071532394.1).
- L-aspartate + O2 → Hydrogen peroxide + H+ + Iminoaspartate in the cytosol. L-aspartate oxidase (EC 1.4.3.16), encoded by 869671.4.2034.peg.
- ATP + NAD+ → ADP + H+ + NADP+ in the cytosol. NAD Kinase (EC 2.7.1.23), encoded by EC50588_RS13510.
- dTTP + NAD+ → dTDP + H+ + NADP+ in the cytosol. NAD kinase (dTTP) (EC 2.7.1.23), encoded by EC50588_RS13510.
- ATP + H+ + NMN → NAD+ + Diphosphate in the cytosol. nicotinamide-nucleotide adenylyltransferase (EC 2.7.7.1, 2.7.7.18), encoded by EC50588_RS04705 or EC50588_RS01765.
- ADP + H+ + NMN → ATP + N-Ribosylnicotinamide in the cytosol. NMN phosphatase (EC 3.1.3.2), encoded by EC50588_RS04705 or EC50588_RS04545.
- phosphate + N-Ribosylnicotinamide ⇌ H+ + Nicotinamide + alpha-D-Ribose 1-phosphate in the cytosol. Purine-Nucleoside Phosphorylase (EC 2.4.2.-, 2.4.2.1), encoded by EC50588_RS04735 or (WP_000224877.1 or WP_071532394.1).
- H2O + Nicotinamide → Nicotinate + Ammonium in the cytosol. nicotinamidase (EC 3.5.1.19), encoded by EC50588_RS17860.
- NAD+ + NADPH ⇌ NADH + NADP+ in the cytosol. NAD(P) transhydrogenase (B-specific) (EC 1.6.1.1), encoded by EC50588_RS06930 or EC50588_RS18640 or (EC50588_RS18645 or WP_000014036.1).

Subsystem: NAD metabolism